Organism: Pseudomonas aeruginosa
Category: Metabolite Pathway / Metabolic
Propagated by homology from SMP0001620

Summary:
Phospholipids are membrane components in P. aeruginosa. All phospholipids contain sn-glycerol-3-phosphate esterified with fatty acids at the sn-1 and sn-2 positions. The reaction starts from a glycerone phosphate (dihydroxyacetone phosphate) produced in glycolysis. The glycerone phosphate is transformed into an sn-glycerol 3-phosphate (glycerol 3 phosphate) by NADPH-driven glycerol-3-phosphate dehydrogenase. sn-Glycerol 3-phosphate is transformed to a 1-acyl-sn-glycerol 3-phosphate (lysophosphatidic acid). This can be achieved by an sn-glycerol-3-phosphate acyltransferase that interacts either with a long-chain acyl-CoA or with an acyl-[acp]. The 1-acyl-sn-glycerol 3-phosphate is transformed into a 1,2-diacyl-sn-glycerol 3-phosphate (phosphatidic acid) through a 1-acylglycerol-3-phosphate O-acyltransferase. This compound is then converted into a CPD-diacylglycerol through a CTP phosphatidate cytididyltransferase. CPD-diacylglycerol can be transformed either into an L-1-phosphatidylserine or an L-1-phosphatidylglycerol-phosphate through a phosphatidylserine synthase or a phosphatidylglycerophosphate synthase, respectively. The L-1-phosphatidylserine transforms into L-1-phosphatidylethanolamine through a phosphatidylserine decarboxylase. On the other hand, L-1-phosphatidylglycerol-phosphate gets transformed into an L-1-phosphatidyl-glycerol through a phosphatidylglycerophosphatase. These 2 products combine to produce a cardiolipin and an ethanolamine. The L-1 phosphatidyl-glycerol can also interact with cardiolipin synthase resulting in a glycerol and a cardiolipin.

Proteins:
Cardiolipin synthase A (clsA, B7V5T6); acyl-[acp]; Phosphatidylserine decarboxylase proenzyme (psd, A6VD70); Glycerol-3-phosphate acyltransferase (plsB, B7V2U0)

Metabolites:
CDP-DG(16:1(9Z)/18:1(9Z)); CDP-DG(18:1(9Z)/19:0cycw7); CL(16:1(9Z)/18:1(9Z)/18:1(9Z)/19:0cycw7); Carbon dioxide; Coenzyme A; Cytidine monophosphate; Cytidine triphosphate; Dihydroxyacetone phosphate; Ethanolamine; Glycerol; Glycerol 3-phosphate; Hydrogen Ion; L-Serine; LPA(16:1(9Z)/0:0); NADP; NADPH; Oleoyl-CoA; PA(16:1(9Z)/18:1(9Z)); PE(16:1(9Z)/18:1(9Z)); PG(16:1(9Z)/18:1(9Z)); PG(18:1(9Z)/19:0cycw7); PGP(18:1(9Z)/19:0cycw7); PS(16:1(9Z)/18:1(9Z)); Palmitoleyl-CoA; Phosphate; Pyrophosphate; Water; a holo-[acyl-carrier protein]

Reactions:
1. Dihydroxyacetone phosphate + Hydrogen Ion + NADPH => NADP + Glycerol 3-phosphate; enzyme: glycerol-3-phosphate dehydrogenase (aerobic); EC 1.1.1.94
2. Palmitoleyl-CoA + Glycerol 3-phosphate => Coenzyme A + LPA(16:1(9Z)/0:0); enzyme: Glycerol-3-phosphate acyltransferase (plsB)
3. LPA(16:1(9Z)/0:0) + Oleoyl-CoA => Coenzyme A + PA(16:1(9Z)/18:1(9Z))
4. PA(16:1(9Z)/18:1(9Z)) + Cytidine triphosphate + Hydrogen Ion => Pyrophosphate + CDP-DG(16:1(9Z)/18:1(9Z))
5. L-Serine + CDP-DG(16:1(9Z)/18:1(9Z)) => Cytidine monophosphate + PS(16:1(9Z)/18:1(9Z)) + Hydrogen Ion
6. PS(16:1(9Z)/18:1(9Z)) + Hydrogen Ion => Carbon dioxide + PE(16:1(9Z)/18:1(9Z)); enzyme: Phosphatidylserine decarboxylase proenzyme (psd)
7. LPA(16:1(9Z)/0:0) + acyl-[acp] => PA(16:1(9Z)/18:1(9Z)) + a holo-[acyl-carrier protein]; EC 2.3.1.51
8. acyl-[acp] + Glycerol 3-phosphate => a holo-[acyl-carrier protein] + LPA(16:1(9Z)/0:0); enzyme: Glycerol-3-phosphate acyltransferase (plsB); EC 2.3.1.15
9. CDP-DG(18:1(9Z)/19:0cycw7) + Glycerol 3-phosphate => Cytidine monophosphate + Hydrogen Ion + PGP(18:1(9Z)/19:0cycw7); EC 2.7.8.5
10. Water + PGP(18:1(9Z)/19:0cycw7) => PG(18:1(9Z)/19:0cycw7) + Phosphate; enzyme: phosphatidylglycerophosphatase
11. PG(16:1(9Z)/18:1(9Z)) + PG(18:1(9Z)/19:0cycw7) => Glycerol + CL(16:1(9Z)/18:1(9Z)/18:1(9Z)/19:0cycw7); enzyme: cardiolipin synthase (clsA); EC 2.7.8.-
12. PG(18:1(9Z)/19:0cycw7) + PE(16:1(9Z)/18:1(9Z)) => Ethanolamine + CL(16:1(9Z)/18:1(9Z)/18:1(9Z)/19:0cycw7)

Linked pathways:
Glycolysis and Pyruvate Dehydrogenase (SMP0000807) via Dihydroxyacetone phosphate

References:
PMID 17038190, PMID 28767643, PMID 8654980, PMID 10984043, PMID 19047519

Pathway: Phospholipid Biosynthesis CL(16:1(9Z)/18:1(9Z)/18:1(9Z)/19:0cycw7) (SMP0121930, PW123238)